sucrose biosynthesis II in [Clostridium] innocuum
Subsystem of Clostridium_innocuum_HFG2 (aitorres2/Analysis-of-Metabolic-Interactions-in-a-Synthetic-Consortium-Including-Butyrogenic-Gut-Microbes), a genome-scale metabolic model of [Clostridium] innocuum. It holds 19 reactions and 6 genes.

- Ribose 1-phosphate <-> ribose-5-phosphate in the cytosol. D-Ribose 1,5-phosphomutase (EC 5.4.2.7, 2.7.5.6), encoded by contig_30_46077_47261 or contig_59_44073_42568.
- beta-D-Glucose + ATP -> H+ + ADP + beta-D-Glucose 6-phosphate in the cytosol. ATP:beta-D-glucose 6-phosphotransferase (EC 2.7.1.1, 2.7.1.2), no gene assigned.
- D-glucose-6-phosphate <-> beta-D-Glucose 6-phosphate in the cytosol. alpha-D-Glucose 6-phosphate ketol-isomerase (EC 5.3.1.9), encoded by contig_4_163804_162539.
- beta-D-Glucose 6-phosphate <-> D-fructose-6-phosphate in the cytosol. beta-D-Glucose 6-phosphate ketol-isomerase (EC 5.3.1.9), encoded by contig_4_163804_162539.
- D-glucose-6-phosphate <-> D-fructose-6-phosphate in the cytosol. D-glucose-6-phosphate aldose-ketose-isomerase (EC 5.3.1.9), encoded by contig_4_163804_162539.
- Glucose-1-phosphate <-> beta-D-Glucose 6-phosphate in the cytosol. alpha-D-glucose 1,6-phosphomutase (EC 5.4.2.2, 2.7.5.1), encoded by contig_59_44073_42568.
- alpha-D-Hexose 1-phosphate <-> alpha-D-Hexose 6-phosphate in the cytosol. alpha-D-Hexose 1-phosphate 1,6-phosphomutase (EC 5.4.2.2, 2.7.5.1), encoded by contig_59_44073_42568.
- Phosphate + Starch -> Glucose-1-phosphate + Amylose in the cytosol. 1,4-alpha-D-Glucan:orthophosphate alpha-D-glucosyltransferase (EC 2.4.1.1), encoded by contig_59_17743_15386 or contig_9_135836_133590.
- Glucose-1-phosphate <-> D-glucose-6-phosphate in the cytosol. alpha-D-Glucose 1-phosphate 1,6-phosphomutase (EC 5.4.2.2, 2.7.5.1), encoded by contig_59_44073_42568.
- Phosphate + branching glycogen <-> Glucose-1-phosphate + glycogen(n-1)branch in the cytosol. glycogen phosphorylase (EC 2.4.1.1), encoded by contig_59_17743_15386 or contig_9_135836_133590.
- Maltose + Amylotriose <-> D-Glucose + Maltotetraose in the cytosol. Amylomaltase (maltotriose) (EC 2.4.1.25, 2.4.1.3), encoded by contig_9_133578_132178.
- D-Glucose + ATP -> H+ + ADP + D-glucose-6-phosphate in the cytosol. ATP:D-glucose 6-phosphotransferase (EC 2.7.1.1, 2.7.1.2), no gene assigned.
- Maltose + Maltotetraose <-> D-Glucose + Maltopentaose in the cytosol. Amylomaltase (maltotetraose) (EC 2.4.1.25, 2.4.1.3), encoded by contig_9_133578_132178.
- Maltose + Maltopentaose <-> D-Glucose + Maltohexaose in the cytosol. Amylomaltase (maltopentaose) (EC 2.4.1.25, 2.4.1.3), encoded by contig_9_133578_132178.
- Maltose + Maltohexaose <-> D-Glucose + Maltoheptaose in the cytosol. Amylomaltase (maltohexaose) (EC 2.4.1.25, 2.4.1.3), encoded by contig_9_133578_132178.
- Ribose 1-phosphate <-> alpha-D-Ribose 5-phosphate in the cytosol. D-Ribose 1,5-phosphomutase (EC 5.4.2.7, 2.7.5.6), encoded by contig_30_46077_47261 or contig_59_44073_42568.
- ATP + ALPHA-D-GLUCOSE -> H+ + ADP + 6-O-phosphonato-alpha-D-glucopyranose in the cytosol. ATP:alpha-D-glucose 6-phosphotransferase (EC 2.7.1.1, 2.7.1.2), no gene assigned.
- 6-O-phosphonato-alpha-D-glucopyranose <-> 6-O-phosphonato-beta-D-fructofuranose in the cytosol. alpha-D-Glucose 6-phosphate ketol-isomerase (EC 5.3.1.9), encoded by contig_4_163804_162539.
- Phosphate + Dextrin -> Glucose-1-phosphate + Amylose in the cytosol. R06185 (EC 2.4.1.1), encoded by contig_59_17743_15386 or contig_9_135836_133590.